Nucleotide metabolism - Lysobacter sp. FW306-1B-D06B
KEGG pathway lyf01232
Organism: Lysobacter sp. FW306-1B-D06B (Prokaryotes > Bacteria > other Gammaproteobacteria > Lysobacter)
Genes are placed on KEGG's reference pathway by orthology. The organism may not use every step.
Only part of this genome's gene assignments is listed here.
Class: Pathway map

## Deoxyribonucleotide biosynthesis, ADP/GDP/CDP/UDP => dATP/dGTP/dCTP/dUTP (module M00053, partly present)
Step 1: ADP => dADP. Reaction R02017.
Step 2: dADP <=> dATP. ATP + dADP <=> ADP + dATP (R01137, EC 2.7.4.6). Catalysed by nucleoside-diphosphate kinase: ndk (AAFF32_12420).
Step 3: New starting compound: GDP => dGDP. Reaction R02019.
Step 4: dGDP <=> dGTP. ATP + dGDP <=> ADP + dGTP (R01857, EC 2.7.4.6). Catalysed by nucleoside-diphosphate kinase: ndk.
Step 5: New starting compound: CDP => dCDP. Reaction R02024.
Step 6: dCDP <=> dCTP. ATP + dCDP <=> ADP + dCTP (R02326, EC 2.7.4.6). Catalysed by nucleoside-diphosphate kinase: ndk.
Step 7: New starting compound: UDP <=> dUDP. Reaction R02018.
Step 8: dUDP <=> dUTP. ATP + dUDP <=> ADP + dUTP (R02331, EC 2.7.4.6). Catalysed by nucleoside-diphosphate kinase: ndk.

## Guanine ribonucleotide biosynthesis, IMP => GDP,GTP (module M00050, partly present)
Step 1: IMP => Xanthosine 5'-phosphate. Reaction R01130.
Step 2: Xanthosine 5'-phosphate => GMP. ATP + Xanthosine 5'-phosphate + Ammonia <=> AMP + Diphosphate + GMP (R01230, EC 6.3.5.2). Catalysed by GMP synthase (glutamine-hydrolysing): guaA (AAFF32_12490). Alternatively: ATP + Xanthosine 5'-phosphate + L-Glutamine + H2O <=> AMP + Diphosphate + GMP + L-Glutamate (R01231, EC 6.3.5.2). Catalysed by GMP synthase (glutamine-hydrolysing): guaA.
Step 3: GMP <=> GDP. Reaction R00332.
Step 4: GDP <=> GTP. ATP + GDP <=> ADP + GTP (R00330, EC 2.7.4.6). Catalysed by nucleoside-diphosphate kinase: ndk.

## Pyrimidine ribonucleotide biosynthesis, UMP => UDP/UTP,CDP/CTP (module M00052, partly present)
Step 1: UMP <=> UDP. ATP + UMP <=> ADP + UDP (R00158, EC 2.7.4.22). Catalysed by uridylate kinase: pyrH (AAFF32_10440).
Step 2: UDP <=> UTP. ATP + UDP <=> ADP + UTP (R00156, EC 2.7.4.6). Catalysed by nucleoside-diphosphate kinase: ndk.
Step 3: UTP => CTP. Reaction R00571 or R00573.
Step 4: CTP <=> CDP. ATP + CDP <=> ADP + CTP (R00570, EC 2.7.4.6). Catalysed by nucleoside-diphosphate kinase: ndk.

## Further reactions
dTMP => dTDP. ATP + dTMP <=> ADP + dTDP (R02094, EC 2.7.4.9). Catalysed by dTMP kinase: tmk (AAFF32_16430).
dTDP <=> dTTP. ATP + dTDP <=> ADP + dTTP (R02093, EC 2.7.4.6). Catalysed by nucleoside-diphosphate kinase: ndk.
Hypoxanthine => Xanthine. Hypoxanthine + NAD+ + H2O <=> Xanthine + NADH + H+ (R01768, EC 1.17.1.4). Catalysed by xanthine dehydrogenase YagR molybdenum-binding subunit: paoC (AAFF32_13540); xanthine dehydrogenase YagT iron-sulfur-binding subunit: paoA (AAFF32_13530).
ADP <=> ATP. ATP + NDP <=> ADP + Nucleoside triphosphate (R00331, EC 2.7.4.6). Catalysed by nucleoside-diphosphate kinase: ndk.
dUMP => dUDP. ATP + dUMP <=> ADP + dUDP (R02098, EC 2.7.4.9). Catalysed by dTMP kinase: tmk.
dCTP => dUTP. dCTP + H2O <=> dUTP + Ammonia (R02325, EC 3.5.4.13). Catalysed by dCTP deaminase: dcd (AAFF32_11155).
dTTP => dTMP. dTTP + H2O <=> dTMP + Diphosphate (R11323, EC 3.6.1.9). Catalysed by nucleoside triphosphate diphosphatase: mazG (AAFF32_08265).
ATP => AMP. ATP + H2O <=> AMP + Diphosphate (R00087, EC 3.6.1.9). Catalysed by nucleoside triphosphate diphosphatase: mazG.
GTP => GMP. GTP + H2O <=> GMP + Diphosphate (R00426, EC 3.6.1.9). Catalysed by nucleoside triphosphate diphosphatase: mazG.
UTP => UMP. UTP + H2O <=> UMP + Diphosphate (R00662, EC 3.6.1.9). Catalysed by nucleoside triphosphate diphosphatase: mazG.
CTP => CMP. CTP + H2O <=> CMP + Diphosphate (R00515, EC 3.6.1.9). Catalysed by nucleoside triphosphate diphosphatase: mazG.
dIDP <=> dITP. ATP + dIDP <=> ADP + dITP (R03530, EC 2.7.4.6). Catalysed by nucleoside-diphosphate kinase: ndk.
IDP <=> ITP. ATP + IDP <=> ADP + ITP (R00722, EC 2.7.4.6). Catalysed by nucleoside-diphosphate kinase: ndk.
